2702.107 (emmamglass/Gardnerella_Pangenome): Fatty acid biosynthesis
Organism: Gardnerella vaginalis
36 reactions and 6 genes.
The model file names no subsystems; reactions are grouped by the subsystem or pathway that their identifiers have in BiGG, VMH, KEGG or MetaCyc, so a group may be only a fragment of its pathway.
Identifiers like gvh:HMPREF9231_0565 are KEGG genes, often of other species, which seem to stand in for this genome's matching genes.

- R-3-hydroxypalmitoyl-acyl-carrierprotein- + NADP + 2 H+ <=> 3-oxohexadecanoyl-acp + NADPH in the cytosol. (3R)-3-Hydroxypalmitoyl-[acyl-carrier-protein]:NADP+ oxidoreductase (EC 1.1.1.100, 2.3.1.85, 2.3.1.86), encoded by gvh:HMPREF9231_0565 or gvg:HMPREF0421_21228.
- Myristoyl-ACP + Malonyl-acyl-carrierprotein- <=> ACP + CO2 + 3-oxohexadecanoyl-acp in the cytosol. 3-oxoacyl-[acyl-carrier-protein] synthase (EC 2.3.1.179, 2.3.1.180, 2.3.1.41), encoded by gvg:HMPREF0421_21228.
- Acetyl-ACP + Malonyl-acyl-carrierprotein- <=> CO2 + Acetoacetyl-ACP + ACP in the cytosol. Acetoacetyl-[Acyl-Carrier Protein] Synthase (EC 2.3.1.179, 2.3.1.180, 2.3.1.41), encoded by gvg:HMPREF0421_21228.
- (R)-3-Hydroxybutanoyl-[acyl-carrier protein] + NADP <=> Acetoacetyl-ACP + NADPH in the cytosol. (3R)-3-Hydroxybutanoyl-[acyl-carrier protein]:NADP+ oxidoreductase (EC 1.1.1.100, 2.3.1.85, 2.3.1.86), encoded by gvh:HMPREF9231_0565 or gvg:HMPREF0421_21228.
- hexadecanoyl-acp + H+ + Malonyl-acyl-carrierprotein- <=> CO2 + ACP + 3-Oxostearoyl-[acp] in the cytosol. 3-Oxoacyl-[Acyl-Carrier-Protein] Synthase Homolog (EC 2.3.1.-, 2.3.1.179, 2.3.1.41), encoded by gvg:HMPREF0421_21228.
- Dodecanoyl-ACP + Malonyl-acyl-carrierprotein- <=> CO2 + 3-oxotetradecanoyl-acp + ACP in the cytosol. Beta-Ketoacyl-Acp Synthetase (EC 2.3.1.179, 2.3.1.180, 2.3.1.41), encoded by gvg:HMPREF0421_21228.
- HMA + NADP <=> 3-oxotetradecanoyl-acp + NADPH in the cytosol. 3-Oxo-Meristoyl-[Acyl-Carrier Protein] Reductase (EC 1.1.1.100, 2.3.1.85, 2.3.1.86), encoded by gvh:HMPREF9231_0565 or gvg:HMPREF0421_21228.
- Decanoyl-ACP + Malonyl-acyl-carrierprotein- <=> CO2 + 3-oxododecanoyl-acp + ACP in the cytosol. 3-oxo-dodecanoyl-[acyl-carrier protein] synthase (EC 2.3.1.179, 2.3.1.180, 2.3.1.41), encoded by gvg:HMPREF0421_21228.
- D-3-Hydroxydodecanoyl-[acp] + NADP <=> 3-oxododecanoyl-acp + NADPH in the cytosol. 3-Oxo-Dodecanoyl-[Acyl-Carrier Protein] Reductase (EC 1.1.1.100, 2.3.1.85, 2.3.1.86), encoded by gvh:HMPREF9231_0565 or gvg:HMPREF0421_21228.
- Malonyl-CoA + H+ + ACP <=> CoA + Malonyl-acyl-carrierprotein- in the cytosol. FabD (EC 2.3.1.39, 2.3.1.85, 2.3.1.86), encoded by gvg:HMPREF0421_21228.
- Octanoyl-ACP + Malonyl-acyl-carrierprotein- <=> CO2 + 3-oxodecanoyl-acp + ACP in the cytosol. 3-oxo-decanoyl-[acyl-carrier protein] synthase (EC 2.3.1.179, 2.3.1.180, 2.3.1.41), encoded by gvg:HMPREF0421_21228.
- (R)-3-Hydroxydecanoyl-[acyl-carrier protein] + NADP <=> 3-oxodecanoyl-acp + NADPH + H+ in the cytosol. (3R)-3-Hydroxydecanoyl-[acyl-carrier-protein]:NADP+ oxidoreductase (EC 1.1.1.100, 2.3.1.85, 2.3.1.86), encoded by gvh:HMPREF9231_0565 or gvg:HMPREF0421_21228.
- Acetyl-CoA + ACP <=> CoA + Acetyl-ACP in the cytosol. 3-oxoacyl-[acyl-carrier-protein] synthase III, beta-ketoacyl-ACP synthase III / 3-ketoacyl-acyl carrier protein synthase III (KAS III) (EC 2.3.1.179, 2.3.1.180, 2.3.1.38), encoded by gvg:HMPREF0421_21228.
- Butyryl-ACP + Malonyl-acyl-carrierprotein- <=> CO2 + 3-Oxohexanoyl-[acp] + ACP in the cytosol. 3-oxo-hexanoyl-[acyl-carrier protein] synthase (EC 2.3.1.179, 2.3.1.180, 2.3.1.41), encoded by gvg:HMPREF0421_21228.
- D-3-Hydroxyhexanoyl-[acp] + NADP <=> 3-Oxohexanoyl-[acp] + NADPH in the cytosol. 3-Hydroxyhexanoyl-[Acyl-Carrier Protein] Reductase (EC 1.1.1.100, 2.3.1.85, 2.3.1.86), encoded by gvh:HMPREF9231_0565 or gvg:HMPREF0421_21228.
- H+ + Hexanoyl-ACP + Malonyl-acyl-carrierprotein- <=> CO2 + 3-oxooctanoyl-acp + ACP in the cytosol. 3-oxo-octanoyl-[acyl-carrier protein] synthase (EC 2.3.1.179, 2.3.1.180, 2.3.1.41), encoded by gvg:HMPREF0421_21228.
- (R)-3-Hydroxyoctanoyl-[acyl-carrier protein] + NADP <=> 3-oxooctanoyl-acp + NADPH + H+ in the cytosol. (3R)-3-Hydroxyoctanoyl-[acyl-carrier-protein]:NADP+ oxidoreductase (EC 1.1.1.100, 2.3.1.85, 2.3.1.86), encoded by gvh:HMPREF9231_0565 or gvg:HMPREF0421_21228.
- 3-Oxostearoyl-[acp] + NADPH + H+ <=> 3-Hydroxystearoyl-[acp] + NADP in the cytosol. 3-oxoacyl-[acyl-carrier-protein] reductase (EC 1.1.1.100), encoded by gvh:HMPREF9231_0565 or gvg:HMPREF0421_21228.
- 3-Hydroxystearoyl-[acp] <=> (2E)-Octadecenoyl-[acp] + H2O in the cytosol. 3-Hydroxyacyl-Thioester Dehydratase (EC 4.2.1.-), encoded by gvg:HMPREF0421_21228.
- Stearoyl-[acyl-carrier protein] + NAD <=> NADH + H+ + (2E)-Octadecenoyl-[acp] in the cytosol. Trans-Octadec-2-Enoyl-[Acyl-Carrier-Protein] Reductase (EC 1.3.1.-, 1.3.1.9), encoded by gvg:HMPREF0421_21228.
- Palmitate + ATP + CoA => Palmitoyl-CoA + PPi + AMP + H+ in the cytosol. Acyl-Coenzyme A Ligase (EC 6.2.1.3), encoded by gvg:HMPREF0421_20952 or gvg:HMPREF0421_20805 or gvh:HMPREF9231_0834.
- Dodecanoyl-ACP + NAD <=> (2E)-Dodecenoyl-[acp] + NADH + 2 H+ in the cytosol. Trans Dodec-2-Enoyl-[Acp] Reductase (EC 1.3.1.9, 2.3.1.86), encoded by gvg:HMPREF0421_21228.
- D-3-Hydroxydodecanoyl-[acp] <=> H2O + (2E)-Dodecenoyl-[acp] in the cytosol. Fatty-Acid Synthase (EC 2.3.1.85, 2.3.1.86, 4.2.1.58), encoded by gvg:HMPREF0421_21228.
- Decanoyl-ACP + NAD <=> (2E)-Decenoyl-[acp] + NADH + 2 H+ in the cytosol. 2enoyl-acp reductase (c10:0) (EC 1.3.1.9, 2.3.1.86), encoded by gvg:HMPREF0421_21228.
- (R)-3-Hydroxydecanoyl-[acyl-carrier protein] <=> H2O + H+ + (2E)-Decenoyl-[acp] in the cytosol. Fatty-Acid Synthase (EC 2.3.1.85, 2.3.1.86, 4.2.1.58), encoded by gvg:HMPREF0421_21228.
- (R)-3-Hydroxyoctanoyl-[acyl-carrier protein] <=> (2E)-Octenoyl-[acp] + H2O in the cytosol. Fatty-Acid Synthase (EC 2.3.1.85, 2.3.1.86, 4.2.1.58), encoded by gvg:HMPREF0421_21228.
- Octanoyl-ACP + NAD <=> NADH + H+ + (2E)-Octenoyl-[acp] in the cytosol. Trans Oct-2-Enoyl-[Acp] Reductase (EC 1.3.1.9, 2.3.1.86), encoded by gvg:HMPREF0421_21228.
- HMA <=> (2E)-Tetradecenoyl-[acp] + H2O in the cytosol. Fatty-Acid Synthase (EC 2.3.1.85, 2.3.1.86, 4.2.1.59), encoded by gvg:HMPREF0421_21228.
- NAD + Myristoyl-ACP <=> NADH + 2 H+ + (2E)-Tetradecenoyl-[acp] in the cytosol. C-acyltransferase(decarboxylating, oxoacyl- and enoyl-reducing) (EC 1.3.1.9, 2.3.1.86), encoded by gvg:HMPREF0421_21228.
- NAD + hexadecanoyl-acp <=> (2E)-Hexadecenoyl-[acp] + NADH + H+ in the cytosol. 2enoyl-acp reductase (c16:0) (EC 1.3.1.9, 2.3.1.86), encoded by gvg:HMPREF0421_21228.
- 2 H+ + R-3-hydroxypalmitoyl-acyl-carrierprotein- <=> H2O + (2E)-Hexadecenoyl-[acp] in the cytosol. Fatty-Acid Synthase (EC 2.3.1.85, 2.3.1.86, 4.2.1.61), encoded by gvg:HMPREF0421_21228.
- Hexanoyl-ACP + NAD <=> (2E)-Hexenoyl-[acp] + NADH + H+ in the cytosol. Trans Hex-2-Enoyl-[Acp]-Reductase (EC 1.3.1.9, 2.3.1.86), encoded by gvg:HMPREF0421_21228.
- D-3-Hydroxyhexanoyl-[acp] <=> H2O + (2E)-Hexenoyl-[acp] in the cytosol. Fatty-Acid Synthase (EC 2.3.1.85, 2.3.1.86, 4.2.1.58), encoded by gvg:HMPREF0421_21228.
- Butyryl-ACP + NAD <=> But-2-enoyl-[acyl-carrier protein] + NADH + 2 H+ in the cytosol. 2enoyl-acp reductase (c4:0) (EC 1.3.1.9, 2.3.1.86), encoded by gvg:HMPREF0421_21228.
- (R)-3-Hydroxybutanoyl-[acyl-carrier protein] <=> H2O + But-2-enoyl-[acyl-carrier protein] in the cytosol. Crotonoyl-[Acyl-Carrier-Protein] Hydratase (EC 4.2.1.58), encoded by gvg:HMPREF0421_21228.
- ATP + Acetyl-CoA + H2CO3 => ADP + Phosphate + H+ + Malonyl-CoA in the cytosol. ACCOACr (EC 6.4.1.2), encoded by gvg:HMPREF0421_21230.